A_muciniphila_BAA835 (cumbof/muODE), a genome-scale metabolic model of an organism or community that the file does not name: subsystems with one or two reactions (part 1 of 3)

PPI-HYD
1. diphosphate phosphohydrolase (rxn00001_c0), EC 3.6.1.1
   H2O + PPi -> 2 Phosphate + H+  (cytosol)
   Genes: NC_010655_1_1227 or NC_010655_1_576
2. Triphosphate phosphohydrolase (rxn00106_c0), EC 3.6.1.1
   H2O + Triphosphate -> PPi + Phosphate + H+  (cytosol)
   Genes: NC_010655_1_1227 or NC_010655_1_576

(aminomethyl)phosphonate degradation
1. diphosphate phosphohydrolase (rxn00001_c0), EC 3.6.1.1
   H2O + PPi -> 2 Phosphate + H+  (cytosol)
   Genes: NC_010655_1_1227 or NC_010655_1_576
2. Triphosphate phosphohydrolase (rxn00106_c0), EC 3.6.1.1
   H2O + Triphosphate -> PPi + Phosphate + H+  (cytosol)
   Genes: NC_010655_1_1227 or NC_010655_1_576

glyphosate degradation III
1. diphosphate phosphohydrolase (rxn00001_c0), EC 3.6.1.1
   H2O + PPi -> 2 Phosphate + H+  (cytosol)
   Genes: NC_010655_1_1227 or NC_010655_1_576
2. Triphosphate phosphohydrolase (rxn00106_c0), EC 3.6.1.1
   H2O + Triphosphate -> PPi + Phosphate + H+  (cytosol)
   Genes: NC_010655_1_1227 or NC_010655_1_576

glycolate and glyoxylate degradation I
1. glyoxylate carboxy-lyase (dimerizing; tartronate-semialdehyde-forming) (rxn00010_c0), EC 4.1.1.47
   H+ + 2 Glyoxalate -> CO2 + Tartronate semialdehyde  (cytosol)
   Genes: NC_010655_1_1653

pyruvate fermentation to ethanol II
1. pyruvate:thiamin diphosphate acetaldehydetransferase (decarboxylating) (rxn00011_c0), EC 2.2.1.6
   H+ + Pyruvate + TPP -> CO2 + 2-Hydroxyethyl-ThPP  (cytosol)
   Genes: NC_010655_1_1653 and NC_010655_1_889
2. Glycerol:NAD+ oxidoreductase (rxn00763_c0), EC 1.1.1.21
   NAD + Glycerol <-> H+ + NADH + D-Glyceraldehyde  (cytosol)
   Genes: NC_010655_1_1529 or NC_010655_1_1785 or NC_010655_1_1809

pyruvate fermentation to acetoin III
1. pyruvate:thiamin diphosphate acetaldehydetransferase (decarboxylating) (rxn00011_c0), EC 2.2.1.6
   H+ + Pyruvate + TPP -> CO2 + 2-Hydroxyethyl-ThPP  (cytosol)
   Genes: NC_010655_1_1653 and NC_010655_1_889
2. pyruvate decarboxylase (acetoin-forming) (rxn13394_c0)
   H+ + Pyruvate + Acetaldehyde -> CO2 + ACTN  (cytosol)
   Genes: NC_010655_1_214

dipyrromethane cofactor biosynthesis
1. porphobilinogen:(4-[2-carboxyethyl]-3-[carboxymethyl]pyrrol-2-yl)methyltransferase (hydrolysing) (rxn00060_c0), EC 2.5.1.61
   H2O + 4 Porphobilinogen -> 4 NH3 + Hydroxymethylbilane  (cytosol)

NA-F0F1ATPSYN
1. ATP phosphohydrolase (protein-secreting) (rxn00062_c0), EC 7.1.2.2
   H2O + ATP -> Phosphate + H+ + ADP  (cytosol)
   Genes: NC_010655_1_511
2. Na+ F1FO ATP synthase (rxn90055_c0), EC 7.2.2.1
   Phosphate [cytosol] + H+ [cytosol] + ADP [cytosol] + 4 Na+ [extracellular space] -> H2O [cytosol] + ATP [cytosol] + 4 Na+ [cytosol]
   Genes: NC_010655_1_511

PI-ABC-TRANS
1. ATP phosphohydrolase (protein-secreting) (rxn00062_c0), EC 7.1.2.2
   H2O + ATP -> Phosphate + H+ + ADP  (cytosol)
   Genes: NC_010655_1_511
2. phosphate-transporting ATPase (rxn05145_c0), EC 3.6.3.27, 3.A.1.7.-, 7.3.2.1
   H2O [cytosol] + ATP [cytosol] + Phosphate [extracellular space] -> 2 Phosphate [cytosol] + H+ [cytosol] + ADP [cytosol]
   Genes: NC_010655_1_1305 or NC_010655_1_1309 or NC_010655_1_1417

arsenate detoxification III (mycothiol)
1. ATP phosphohydrolase (protein-secreting) (rxn00062_c0), EC 7.1.2.2
   H2O + ATP -> Phosphate + H+ + ADP  (cytosol)
   Genes: NC_010655_1_511

poly(ribitol phosphate) wall teichoic acid biosynthesis I (B. subtilis)
1. ATP phosphohydrolase (protein-secreting) (rxn00062_c0), EC 7.1.2.2
   H2O + ATP -> Phosphate + H+ + ADP  (cytosol)
   Genes: NC_010655_1_511

poly(ribitol phosphate) wall teichoic acid biosynthesis II (S. aureus)
1. ATP phosphohydrolase (protein-secreting) (rxn00062_c0), EC 7.1.2.2
   H2O + ATP -> Phosphate + H+ + ADP  (cytosol)
   Genes: NC_010655_1_511

poly(3-O-beta-D-glucopyranosyl-N-acetylgalactosamine 1-phosphate) wall teichoic acid biosynthesis
1. ATP phosphohydrolase (protein-secreting) (rxn00062_c0), EC 7.1.2.2
   H2O + ATP -> Phosphate + H+ + ADP  (cytosol)
   Genes: NC_010655_1_511

arsenate detoxification II
1. ATP phosphohydrolase (protein-secreting) (rxn00062_c0), EC 7.1.2.2
   H2O + ATP -> Phosphate + H+ + ADP  (cytosol)
   Genes: NC_010655_1_511

molybdenum cofactor biosynthesis
1. ATP phosphohydrolase (protein-secreting) (rxn00062_c0), EC 7.1.2.2
   H2O + ATP -> Phosphate + H+ + ADP  (cytosol)
   Genes: NC_010655_1_511

roxarsone degradation I
1. ATP phosphohydrolase (protein-secreting) (rxn00062_c0), EC 7.1.2.2
   H2O + ATP -> Phosphate + H+ + ADP  (cytosol)
   Genes: NC_010655_1_511

arsenate detoxification I
1. ATP phosphohydrolase (protein-secreting) (rxn00062_c0), EC 7.1.2.2
   H2O + ATP -> Phosphate + H+ + ADP  (cytosol)
   Genes: NC_010655_1_511
2. phosphate-transporting ATPase (rxn05145_c0), EC 3.6.3.27, 3.A.1.7.-, 7.3.2.1
   H2O [cytosol] + ATP [cytosol] + Phosphate [extracellular space] -> 2 Phosphate [cytosol] + H+ [cytosol] + ADP [cytosol]
   Genes: NC_010655_1_1305 or NC_010655_1_1309 or NC_010655_1_1417

PWY-8421
1. ATP phosphohydrolase (protein-secreting) (rxn00062_c0), EC 7.1.2.2
   H2O + ATP -> Phosphate + H+ + ADP  (cytosol)
   Genes: NC_010655_1_511

PWY-8422
1. ATP phosphohydrolase (protein-secreting) (rxn00062_c0), EC 7.1.2.2
   H2O + ATP -> Phosphate + H+ + ADP  (cytosol)
   Genes: NC_010655_1_511

PWY-8423
1. ATP phosphohydrolase (protein-secreting) (rxn00062_c0), EC 7.1.2.2
   H2O + ATP -> Phosphate + H+ + ADP  (cytosol)
   Genes: NC_010655_1_511

PWY2B4Q-9
1. ATP phosphohydrolase (protein-secreting) (rxn00062_c0), EC 7.1.2.2
   H2O + ATP -> Phosphate + H+ + ADP  (cytosol)
   Genes: NC_010655_1_511

poly(glycerol phosphate) wall teichoic acid biosynthesis
1. ATP phosphohydrolase (protein-secreting) (rxn00062_c0), EC 7.1.2.2
   H2O + ATP -> Phosphate + H+ + ADP  (cytosol)
   Genes: NC_010655_1_511

glutathione-peroxide redox reactions
1. glutathione:NAD+ oxidoreductase (rxn00070_c0), EC 1.8.1.7
   NAD + 2 GSH <-> H+ + NADH + Oxidized glutathione  (cytosol)
   Genes: NC_010655_1_1696
2. glutathione:NADP+ oxidoreductase (rxn00086_c0), EC 1.8.1.7
   2 GSH + NADP <-> H+ + Oxidized glutathione + NADPH  (cytosol)
   Genes: NC_010655_1_1696

NAD salvage pathway III (to nicotinamide riboside)
1. NAD+ phosphohydrolase (rxn00076_c0), EC 3.6.1.23, 3.6.1.9
   H2O + NAD -> 2 H+ + AMP + Nicotinamide ribonucleotide  (cytosol)
   Genes: NC_010655_1_576 or NC_010655_1_591
2. Deamino-NAD+ nucleotidohydrolase (rxn02154_c0), EC 3.6.1.23, 3.6.1.9
   H2O + Deamido-NAD -> 2 H+ + AMP + Nicotinate ribonucleotide  (cytosol)
   Genes: NC_010655_1_576 or NC_010655_1_591

polyphosphate metabolism
1. polyphosphate kinase (rxn00104_c0), EC 2.7.4.1
   PPi + ATP <-> ADP + Triphosphate  (cytosol)
   Genes: NC_010655_1_941
2. polyphosphate kinase (rxn09176_c0), EC 2.7.4.1
   Phosphate + ATP -> PPi + ADP  (cytosol)
   Genes: NC_010655_1_941

NAD biosynthesis III (from nicotinamide)
1. ATP:nicotinamide-nucleotide adenylyltransferase (rxn00105_c0), EC 2.7.7.18
   ATP + Nicotinamide ribonucleotide <-> PPi + NAD  (cytosol)
2. ATP:nicotinamide-nucleotide adenylyltransferase (rxn02155_c0), EC 2.7.7.18
   ATP + Nicotinate ribonucleotide <-> PPi + Deamido-NAD  (cytosol)

NAD salvage pathway IV (from nicotinamide riboside)
1. ATP:nicotinamide-nucleotide adenylyltransferase (rxn00105_c0), EC 2.7.7.18
   ATP + Nicotinamide ribonucleotide <-> PPi + NAD  (cytosol)
2. ATP:nicotinamide-nucleotide adenylyltransferase (rxn02155_c0), EC 2.7.7.18
   ATP + Nicotinate ribonucleotide <-> PPi + Deamido-NAD  (cytosol)

guadinomine B biosynthesis
1. Carbon-dioxide:ammonia ligase (ADP-forming,carbamate-phosphorylating) (rxn00113_c0), EC 6.3.4.16
   H2O + CO2 + NH3 + 2 ATP -> Phosphate + 3 H+ + 2 ADP + Carbamoylphosphate  (cytosol)
   Genes: NC_010655_1_1253 or NC_010655_1_620

S-adenosyl-L-methionine biosynthesis
1. ATP:L-methionine S-adenosyltransferase (rxn00126_c0), EC 2.5.1.6
   H2O + ATP + L-Methionine -> PPi + Phosphate + H+ + S-Adenosyl-L-methionine  (cytosol)
   Genes: NC_010655_1_1072
2. ATP:L-selenomethione S-adenosyltransferase (rxn03264_c0), EC 2.5.1.6
   H2O + ATP + Selenomethionine -> PPi + Phosphate + H+ + Se-Adenosylselenomethionine  (cytosol)
   Genes: NC_010655_1_1072

pyruvate fermentation to acetate II
1. pyruvate:NAD+ 2-oxidoreductase (CoA-acetylating) (rxn00154_c0), EC 1.8.1.4
   Pyruvate + NAD + CoA -> CO2 + NADH + Acetyl-CoA  (cytosol)
   Genes: NC_010655_1_889

L-carnitine degradation III
1. (S)-malate:NAD+ oxidoreductase (decarboxylating) (rxn00159_c0), EC 1.1.1.38
   NAD + L-Malate -> CO2 + Pyruvate + NADH  (cytosol)
   Genes: NC_010655_1_2116
2. oxaloacetate carboxy-lyase (pyruvate-forming) (rxn00162_c0), EC 1.1.1.40
   H+ + Oxaloacetate -> CO2 + Pyruvate  (cytosol)
   Genes: NC_010655_1_2041 or NC_010655_1_2116

L-malate degradation II
1. (S)-malate:NAD+ oxidoreductase (decarboxylating) (rxn00159_c0), EC 1.1.1.38
   NAD + L-Malate -> CO2 + Pyruvate + NADH  (cytosol)
   Genes: NC_010655_1_2116
2. oxaloacetate carboxy-lyase (pyruvate-forming) (rxn00162_c0), EC 1.1.1.40
   H+ + Oxaloacetate -> CO2 + Pyruvate  (cytosol)
   Genes: NC_010655_1_2041 or NC_010655_1_2116

L-serine degradation
1. L-serine ammonia-lyase (rxn00165_c0), EC 4.3.1.19
   L-Serine -> Pyruvate + NH3  (cytosol)
   Genes: NC_010655_1_590
2. 2-iminopropanoate deaminase (rxn44493_c0), EC 3.5.99.10
   H2O + 2-iminiopropanoate -> Pyruvate + NH3  (cytosol)

L-alanine degradation II (to D-lactate)
1. L-Glutamate:NAD+ oxidoreductase (deaminating) (rxn00182_c0), EC 1.4.1.3
   H2O + NAD + L-Glutamate <-> H+ + NH3 + NADH + 2-Oxoglutarate  (cytosol)
   Genes: NC_010655_1_2061
2. (R)-Lactate:NAD+ oxidoreductase (rxn00500_c0), EC 1.1.1.28
   NAD + D-Lactate <-> H+ + Pyruvate + NADH  (cytosol)
   Genes: NC_010655_1_776

L-glutamate degradation I
1. L-Glutamate:NAD+ oxidoreductase (deaminating) (rxn00182_c0), EC 1.4.1.3
   H2O + NAD + L-Glutamate <-> H+ + NH3 + NADH + 2-Oxoglutarate  (cytosol)
   Genes: NC_010655_1_2061

L-glutamate biosynthesis II
1. L-Glutamate:NAD+ oxidoreductase (deaminating) (rxn00182_c0), EC 1.4.1.3
   H2O + NAD + L-Glutamate <-> H+ + NH3 + NADH + 2-Oxoglutarate  (cytosol)
   Genes: NC_010655_1_2061
2. L-Glutamate:NADP+ oxidoreductase (deaminating) (rxn00184_c0), EC 1.4.1.3, 1.4.1.4
   H2O + NADP + L-Glutamate <-> H+ + NH3 + NADPH + 2-Oxoglutarate  (cytosol)
   Genes: NC_010655_1_1255 or NC_010655_1_2061

4-aminobutanoate degradation V
1. L-Glutamate:NAD+ oxidoreductase (deaminating) (rxn00182_c0), EC 1.4.1.3
   H2O + NAD + L-Glutamate <-> H+ + NH3 + NADH + 2-Oxoglutarate  (cytosol)
   Genes: NC_010655_1_2061

L-glutamate degradation X
1. L-Glutamate:NAD+ oxidoreductase (deaminating) (rxn00182_c0), EC 1.4.1.3
   H2O + NAD + L-Glutamate <-> H+ + NH3 + NADH + 2-Oxoglutarate  (cytosol)
   Genes: NC_010655_1_2061
2. L-Glutamate:NADP+ oxidoreductase (deaminating) (rxn00184_c0), EC 1.4.1.3, 1.4.1.4
   H2O + NADP + L-Glutamate <-> H+ + NH3 + NADPH + 2-Oxoglutarate  (cytosol)
   Genes: NC_010655_1_1255 or NC_010655_1_2061

ethene biosynthesis IV (engineered)
1. L-Glutamate:NAD+ oxidoreductase (deaminating) (rxn00182_c0), EC 1.4.1.3
   H2O + NAD + L-Glutamate <-> H+ + NH3 + NADH + 2-Oxoglutarate  (cytosol)
   Genes: NC_010655_1_2061

L-glutamine degradation II
1. L-Glutamate:NADP+ oxidoreductase (deaminating) (rxn00184_c0), EC 1.4.1.3, 1.4.1.4
   H2O + NADP + L-Glutamate <-> H+ + NH3 + NADPH + 2-Oxoglutarate  (cytosol)
   Genes: NC_010655_1_1255 or NC_010655_1_2061

L-glutamate biosynthesis III
1. L-Glutamate:NADP+ oxidoreductase (deaminating) (rxn00184_c0), EC 1.4.1.3, 1.4.1.4
   H2O + NADP + L-Glutamate <-> H+ + NH3 + NADPH + 2-Oxoglutarate  (cytosol)
   Genes: NC_010655_1_1255 or NC_010655_1_2061

coenzyme B biosynthesis
1. acetyl-CoA:2-oxoglutarate C-acetyltransferase (thioester-hydrolysing, carboxymethyl forming) (rxn00202_c0), EC 2.3.3.14
   H+ + CoA + Homocitrate <-> H2O + Acetyl-CoA + 2-Oxoglutarate  (cytosol)
   Genes: NC_010655_1_68

FeMo cofactor biosynthesis
1. acetyl-CoA:2-oxoglutarate C-acetyltransferase (thioester-hydrolysing, carboxymethyl forming) (rxn00202_c0), EC 2.3.3.14
   H+ + CoA + Homocitrate <-> H2O + Acetyl-CoA + 2-Oxoglutarate  (cytosol)
   Genes: NC_010655_1_68

oxalate degradation IV
1. oxalate:oxygen oxidoreductase (rxn00204_c0), EC 1.2.3.4
   2 H+ + O2 + Oxalate -> 2 CO2 + H2O2  (cytosol)
   Genes: NC_010655_1_1406 or NC_010655_1_509

UDP-alpha-D-glucuronate biosynthesis (from UDP-glucose)
1. UDP-glucose:NAD+ 6-oxidoreductase (rxn00211_c0), EC 1.1.1.22
   H2O + 2 NAD + UDP-glucose <-> 3 H+ + 2 NADH + UDPglucuronate  (cytosol)
   Genes: NC_010655_1_1436

teichuronic acid biosynthesis (B. subtilis 168)
1. UDP-glucose:NAD+ 6-oxidoreductase (rxn00211_c0), EC 1.1.1.22
   H2O + 2 NAD + UDP-glucose <-> 3 H+ + 2 NADH + UDPglucuronate  (cytosol)
   Genes: NC_010655_1_1436
2. UDP-N-acetyl-D-glucosamine 4-epimerase (rxn00295_c0), EC 5.1.3.2
   UDP-N-acetylglucosamine <-> UDP-N-acetyl-D-galactosamine  (cytosol)
   Genes: NC_010655_1_1128

glycine biosynthesis III
1. L-Alanine:glyoxylate aminotransferase (rxn00272_c0), EC 2.6.1.44
   Glyoxalate + L-Alanine -> Pyruvate + Glycine  (cytosol)
   Genes: NC_010655_1_1781 or NC_010655_1_473 or NC_010655_1_496 or NC_010655_1_708

adipate biosynthesis
1. Succinate:CoA ligase (ADP-forming) (rxn00285_c0), EC 6.2.1.5
   ATP + CoA + Succinate <-> Phosphate + ADP + Succinyl-CoA  (cytosol)
   Genes: NC_010655_1_1721 and NC_010655_1_1722
2. Itaconate:CoA ligase (ADP-forming) (rxn01731_c0), EC 6.2.1.5
   H+ + ATP + CoA + Itaconate <-> Phosphate + ADP + Itaconyl-CoA  (cytosol)
   Genes: NC_010655_1_1721 and NC_010655_1_1722

adipate degradation
1. Succinate:CoA ligase (ADP-forming) (rxn00285_c0), EC 6.2.1.5
   ATP + CoA + Succinate <-> Phosphate + ADP + Succinyl-CoA  (cytosol)
   Genes: NC_010655_1_1721 and NC_010655_1_1722
2. Itaconate:CoA ligase (ADP-forming) (rxn01731_c0), EC 6.2.1.5
   H+ + ATP + CoA + Itaconate <-> Phosphate + ADP + Itaconyl-CoA  (cytosol)
   Genes: NC_010655_1_1721 and NC_010655_1_1722

UDP-N-acetyl-D-galactosamine biosynthesis I
1. UDP-N-acetyl-D-glucosamine 4-epimerase (rxn00295_c0), EC 5.1.3.2
   UDP-N-acetylglucosamine <-> UDP-N-acetyl-D-galactosamine  (cytosol)
   Genes: NC_010655_1_1128

6-hydroxymethyl-dihydropterin diphosphate biosynthesis III (Chlamydia)
1. GTP 7,8-8,9-dihydrolase (diphosphate-forming) (rxn00300_c0), EC 3.5.4.25
   3 H2O + GTP -> PPi + 3 H+ + Formate + 2,5-Diamino-6-(5'-phosphoribosylamino)-4-pyrimidineone  (cytosol)
   Genes: NC_010655_1_425
2. 2-amino-4-hydroxy-6-(D-erythro-1,2,3-trihydroxypropyl)-7,8-dihydropteridine glycolaldehyde-lyase (rxn02504_c0), EC 4.1.2.25
   Dihydroneopterin -> Glycolaldehyde + 6-hydroxymethyl dihydropterin  (cytosol)

spermidine biosynthesis II
1. ATP:L-aspartate 4-phosphotransferase (rxn00337_c0), EC 2.7.2.4
   ATP + L-Aspartate <-> ADP + 4-Phospho-L-aspartate  (cytosol)
   Genes: NC_010655_1_1975
2. L-Aspartate-4-semialdehyde:NADP+ oxidoreductase (phosphorylating) (rxn01643_c0), EC 1.2.1.11
   Phosphate + NADP + L-Aspartate4-semialdehyde <-> H+ + NADPH + 4-Phospho-L-aspartate  (cytosol)
   Genes: NC_010655_1_1267

PWY-6559-2
1. ATP:L-aspartate 4-phosphotransferase (rxn00337_c0), EC 2.7.2.4
   ATP + L-Aspartate <-> ADP + 4-Phospho-L-aspartate  (cytosol)
   Genes: NC_010655_1_1975
2. L-Aspartate-4-semialdehyde:NADP+ oxidoreductase (phosphorylating) (rxn01643_c0), EC 1.2.1.11
   Phosphate + NADP + L-Aspartate4-semialdehyde <-> H+ + NADPH + 4-Phospho-L-aspartate  (cytosol)
   Genes: NC_010655_1_1267

grixazone biosynthesis
1. ATP:L-aspartate 4-phosphotransferase (rxn00337_c0), EC 2.7.2.4
   ATP + L-Aspartate <-> ADP + 4-Phospho-L-aspartate  (cytosol)
   Genes: NC_010655_1_1975
2. L-Aspartate-4-semialdehyde:NADP+ oxidoreductase (phosphorylating) (rxn01643_c0), EC 1.2.1.11
   Phosphate + NADP + L-Aspartate4-semialdehyde <-> H+ + NADPH + 4-Phospho-L-aspartate  (cytosol)
   Genes: NC_010655_1_1267

L-methionine biosynthesis IV
1. ATP:L-aspartate 4-phosphotransferase (rxn00337_c0), EC 2.7.2.4
   ATP + L-Aspartate <-> ADP + 4-Phospho-L-aspartate  (cytosol)
   Genes: NC_010655_1_1975
2. L-Aspartate-4-semialdehyde:NADP+ oxidoreductase (phosphorylating) (rxn01643_c0), EC 1.2.1.11
   Phosphate + NADP + L-Aspartate4-semialdehyde <-> H+ + NADPH + 4-Phospho-L-aspartate  (cytosol)
   Genes: NC_010655_1_1267

platensimycin biosynthesis
1. ATP:L-aspartate 4-phosphotransferase (rxn00337_c0), EC 2.7.2.4
   ATP + L-Aspartate <-> ADP + 4-Phospho-L-aspartate  (cytosol)
   Genes: NC_010655_1_1975
2. L-Aspartate-4-semialdehyde:NADP+ oxidoreductase (phosphorylating) (rxn01643_c0), EC 1.2.1.11
   Phosphate + NADP + L-Aspartate4-semialdehyde <-> H+ + NADPH + 4-Phospho-L-aspartate  (cytosol)
   Genes: NC_010655_1_1267

cremeomycin biosynthesis
1. ATP:L-aspartate 4-phosphotransferase (rxn00337_c0), EC 2.7.2.4
   ATP + L-Aspartate <-> ADP + 4-Phospho-L-aspartate  (cytosol)
   Genes: NC_010655_1_1975
2. L-Aspartate-4-semialdehyde:NADP+ oxidoreductase (phosphorylating) (rxn01643_c0), EC 1.2.1.11
   Phosphate + NADP + L-Aspartate4-semialdehyde <-> H+ + NADPH + 4-Phospho-L-aspartate  (cytosol)
   Genes: NC_010655_1_1267

PWY-8402
1. L-Asparagine amidohydrolase (rxn00342_c0), EC 3.5.1.38, 3.5.1.2
   H2O + L-Asparagine -> NH3 + L-Aspartate  (cytosol)
   Genes: NC_010655_1_39

beta-alanine biosynthesis III
1. L-aspartate 1-carboxy-lyase (beta-alanine-forming) (rxn00346_c0), EC 4.1.1.15
   H+ + L-Aspartate -> CO2 + beta-Alanine  (cytosol)
   Genes: NC_010655_1_375

PWY-8419
1. L-Aspartate ammonia-lyase (rxn00347_c0), EC 3.5.1.38, 3.5.1.2
   L-Aspartate -> NH3 + Fumarate  (cytosol)
   Genes: NC_010655_1_39

dissimilatory sulfate reduction I (to hydrogen sufide))
1. ATP:sulfate adenylyltransferase (rxn00379_c0), EC 2.7.7.4
   ATP + Sulfate <-> PPi + APS  (cytosol)
   Genes: NC_010655_1_1300 and NC_010655_1_1301
2. ATP:selenate adenylyltransferase (rxn03373_c0), EC 2.7.7.4
   ATP + Selenate -> PPi + H+ + Adenylylselenate  (cytosol)
   Genes: NC_010655_1_1300 and NC_010655_1_1301

sulfite oxidation III
1. ATP:sulfate adenylyltransferase (rxn00379_c0), EC 2.7.7.4
   ATP + Sulfate <-> PPi + APS  (cytosol)
   Genes: NC_010655_1_1300 and NC_010655_1_1301
2. ATP:selenate adenylyltransferase (rxn03373_c0), EC 2.7.7.4
   ATP + Selenate -> PPi + H+ + Adenylylselenate  (cytosol)
   Genes: NC_010655_1_1300 and NC_010655_1_1301

putrescine biosynthesis I
1. L-arginine carboxy-lyase (agmatine-forming) (rxn00405_c0), EC 4.1.1.19
   H+ + L-Arginine -> CO2 + Agmatine  (cytosol)
   Genes: NC_010655_1_1662

spermidine biosynthesis III
1. L-arginine carboxy-lyase (agmatine-forming) (rxn00405_c0), EC 4.1.1.19
   H+ + L-Arginine -> CO2 + Agmatine  (cytosol)
   Genes: NC_010655_1_1662

arginine dependent acid resistance
1. L-arginine carboxy-lyase (agmatine-forming) (rxn00405_c0), EC 4.1.1.19
   H+ + L-Arginine -> CO2 + Agmatine  (cytosol)
   Genes: NC_010655_1_1662

L-arginine degradation III (arginine decarboxylase/agmatinase pathway)
1. L-arginine carboxy-lyase (agmatine-forming) (rxn00405_c0), EC 4.1.1.19
   H+ + L-Arginine -> CO2 + Agmatine  (cytosol)
   Genes: NC_010655_1_1662

D-cycloserine biosynthesis
1. acetyl-CoA:L-serine O-acetyltransferase (rxn00423_c0), EC 2.3.1.30
   Acetyl-CoA + L-Serine -> CoA + O-Acetyl-L-serine  (cytosol)
   Genes: NC_010655_1_530

L-tryptophan degradation II (via pyruvate)
1. L-tryptophan indole-lyase (deaminating; pyruvate-forming) (rxn00473_c0), EC 4.1.99.1
   H2O + L-Tryptophan -> Pyruvate + NH3 + indol  (cytosol)
   Genes: NC_010655_1_2003
2. 2-iminopropanoate deaminase (rxn44493_c0), EC 3.5.99.10
   H2O + 2-iminiopropanoate -> Pyruvate + NH3  (cytosol)

L-homophenylalanine biosynthesis
1. L-Phenylalanine:2-oxoglutarate aminotransferase (rxn00493_c0), EC 2.6.1.1, 2.6.1.57, 2.6.1.27
   2-Oxoglutarate + L-Phenylalanine <-> L-Glutamate + Phenylpyruvate  (cytosol)
   Genes: NC_010655_1_1592 or NC_010655_1_1781 or NC_010655_1_2148

vancomycin resistance I
1. (R)-Lactate:NAD+ oxidoreductase (rxn00500_c0), EC 1.1.1.28
   NAD + D-Lactate <-> H+ + Pyruvate + NADH  (cytosol)
   Genes: NC_010655_1_776

PWY-8274
1. (R)-Lactate:NAD+ oxidoreductase (rxn00500_c0), EC 1.1.1.28
   NAD + D-Lactate <-> H+ + Pyruvate + NADH  (cytosol)
   Genes: NC_010655_1_776

jadomycin biosynthesis
1. Acetyl-CoA:carbon-dioxide ligase (ADP-forming) (rxn00533_c0), EC 6.4.1.2
   ATP + Acetyl-CoA + H2CO3 -> Phosphate + H+ + ADP + Malonyl-CoA  (cytosol)
   Genes: NC_010655_1_202 and NC_010655_1_2041

glycine biosynthesis IV
1. L-threonine acetaldehyde-lyase (glycine-forming) (rxn00541_c0), EC 4.1.2.48, 4.1.2.5
   L-Threonine -> Glycine + Acetaldehyde  (cytosol)
2. L-Allothreonine acetaldehyde-lyase (rxn04142_c0), EC 4.1.2.48, 4.1.2.5
   L-Allothreonine <-> Glycine + Acetaldehyde  (cytosol)

L-threonine degradation IV
1. L-threonine acetaldehyde-lyase (glycine-forming) (rxn00541_c0), EC 4.1.2.48, 4.1.2.5
   L-Threonine -> Glycine + Acetaldehyde  (cytosol)
2. L-Allothreonine acetaldehyde-lyase (rxn04142_c0), EC 4.1.2.48, 4.1.2.5
   L-Allothreonine <-> Glycine + Acetaldehyde  (cytosol)

crotonyl-CoA/ethylmalonyl-CoA/hydroxybutyryl-CoA cycle (engineered)
1. (R)-Methylmalonyl-CoA CoA-carbonylmutase (rxn00602_c0), EC 5.4.99.2
   L-methylmalonyl-CoA <-> Succinyl-CoA  (cytosol)
   Genes: NC_010655_1_1991 and NC_010655_1_1992
2. Methylmalonyl-CoA epimerase (rxn01996_c0), EC 5.1.99.1
   L-methylmalonyl-CoA <-> D-methylmalonyl-CoA  (cytosol)

CDP-diacylglycerol biosynthesis I
1. sn-Glycerol-3-phosphate:NAD+ 2-oxidoreductase (rxn00611_c0), EC 1.1.1.94
   H+ + NADH + Glycerone-phosphate -> NAD + Glycerol-3-phosphate  (cytosol)
   Genes: NC_010655_1_800
2. sn-Glycerol-3-phosphate:NADP+ 2-oxidoreductase (rxn00612_c0), EC 1.1.1.94
   H+ + NADPH + Glycerone-phosphate -> NADP + Glycerol-3-phosphate  (cytosol)
   Genes: NC_010655_1_800

CDP-diacylglycerol biosynthesis III
1. sn-Glycerol-3-phosphate:NAD+ 2-oxidoreductase (rxn00611_c0), EC 1.1.1.94
   H+ + NADH + Glycerone-phosphate -> NAD + Glycerol-3-phosphate  (cytosol)
   Genes: NC_010655_1_800
2. sn-Glycerol-3-phosphate:NADP+ 2-oxidoreductase (rxn00612_c0), EC 1.1.1.94
   H+ + NADPH + Glycerone-phosphate -> NADP + Glycerol-3-phosphate  (cytosol)
   Genes: NC_010655_1_800

CDP-diacylglycerol biosynthesis II
1. sn-Glycerol-3-phosphate:NAD+ 2-oxidoreductase (rxn00611_c0), EC 1.1.1.94
   H+ + NADH + Glycerone-phosphate -> NAD + Glycerol-3-phosphate  (cytosol)
   Genes: NC_010655_1_800
2. sn-Glycerol-3-phosphate:NADP+ 2-oxidoreductase (rxn00612_c0), EC 1.1.1.94
   H+ + NADPH + Glycerone-phosphate -> NADP + Glycerol-3-phosphate  (cytosol)
   Genes: NC_010655_1_800

thiosulfate oxidation I (to tetrathionate)
1. hydrogen-sulfide:NADP+ oxidoreductase (rxn00623_c0), EC 1.8.1.2
   3 H+ + 3 NADPH + Sulfite -> 3 H2O + 3 NADP + H2S  (cytosol)
   Genes: NC_010655_1_1296

alginate biosynthesis II (bacterial)
1. GDP-D-mannose:NAD+ 6-oxidoreductase (rxn00638_c0), EC 1.1.1.132
   H2O + 2 NAD + GDP-mannose <-> 3 H+ + 2 NADH + GDP-D-mannuronate  (cytosol)
   Genes: NC_010655_1_1436

GDP-D-rhamnose biosynthesis
1. GDP-mannose 4,6-hydro-lyase (GDP-4-dehydro-6-deoxy-D-mannose-forming) (rxn00642_c0), EC 4.2.1.47
   GDP-mannose -> H2O + GDP-4-dehydro-D-rhamnose  (cytosol)
   Genes: NC_010655_1_1251

GDP-6-deoxy-D-talose biosynthesis
1. GDP-mannose 4,6-hydro-lyase (GDP-4-dehydro-6-deoxy-D-mannose-forming) (rxn00642_c0), EC 4.2.1.47
   GDP-mannose -> H2O + GDP-4-dehydro-D-rhamnose  (cytosol)
   Genes: NC_010655_1_1251

GDP-D-perosamine biosynthesis
1. GDP-mannose 4,6-hydro-lyase (GDP-4-dehydro-6-deoxy-D-mannose-forming) (rxn00642_c0), EC 4.2.1.47
   GDP-mannose -> H2O + GDP-4-dehydro-D-rhamnose  (cytosol)
   Genes: NC_010655_1_1251

GDP-L-colitose biosynthesis
1. GDP-mannose 4,6-hydro-lyase (GDP-4-dehydro-6-deoxy-D-mannose-forming) (rxn00642_c0), EC 4.2.1.47
   GDP-mannose -> H2O + GDP-4-dehydro-D-rhamnose  (cytosol)
   Genes: NC_010655_1_1251

GDP-mycosamine biosynthesis
1. GDP-mannose 4,6-hydro-lyase (GDP-4-dehydro-6-deoxy-D-mannose-forming) (rxn00642_c0), EC 4.2.1.47
   GDP-mannose -> H2O + GDP-4-dehydro-D-rhamnose  (cytosol)
   Genes: NC_010655_1_1251

PWY-8225
1. GDP-mannose 4,6-hydro-lyase (GDP-4-dehydro-6-deoxy-D-mannose-forming) (rxn00642_c0), EC 4.2.1.47
   GDP-mannose -> H2O + GDP-4-dehydro-D-rhamnose  (cytosol)
   Genes: NC_010655_1_1251

GDP-N-formyl-alpha-D-perosamine biosynthesis
1. GDP-mannose 4,6-hydro-lyase (GDP-4-dehydro-6-deoxy-D-mannose-forming) (rxn00642_c0), EC 4.2.1.47
   GDP-mannose -> H2O + GDP-4-dehydro-D-rhamnose  (cytosol)
   Genes: NC_010655_1_1251

L-cysteine degradation III
1. L-Cysteine:2-oxoglutarate aminotransferase (rxn00647_c0), EC 2.6.1.1, 2.6.1.57, 2.6.1.27
   2-Oxoglutarate + L-Cysteine <-> L-Glutamate + Mercaptopyruvate  (cytosol)
   Genes: NC_010655_1_1592 or NC_010655_1_1781 or NC_010655_1_2148

beta-alanine degradation II
1. L-Alanine:3-oxopropanoate aminotransferase (rxn00656_c0), EC 2.6.1.18
   L-Alanine + 3-Oxopropanoate <-> Pyruvate + beta-Alanine  (cytosol)
   Genes: NC_010655_1_496
2. L-Alanine:3-oxopropanoate aminotransferase (rxn02925_c0), EC 2.6.1.18
   L-Alanine + 3-Oxo-2-methylpropanoate <-> Pyruvate + L-3-Amino-isobutyrate  (cytosol)
   Genes: NC_010655_1_496

beta-alanine biosynthesis II
1. L-Alanine:3-oxopropanoate aminotransferase (rxn00656_c0), EC 2.6.1.18
   L-Alanine + 3-Oxopropanoate <-> Pyruvate + beta-Alanine  (cytosol)
   Genes: NC_010655_1_496
2. L-Alanine:3-oxopropanoate aminotransferase (rxn02925_c0), EC 2.6.1.18
   L-Alanine + 3-Oxo-2-methylpropanoate <-> Pyruvate + L-3-Amino-isobutyrate  (cytosol)
   Genes: NC_010655_1_496

2-methylcitrate cycle II
1. propanoyl-CoA:oxaloacetate C-propanoyltransferase (thioester-hydrolysing, 1-carboxyethyl-forming) (rxn00679_c0), EC 2.3.3.5
   H2O + Oxaloacetate + Propionyl-CoA -> H+ + CoA + 2-Methylcitrate  (cytosol)
   Genes: NC_010655_1_1575
2. (2S,3R)-3-Hydroxybutane-1,2,3-tricarboxylate hydro-lyase (rxn03061_c0), EC 4.2.1.99
   Methylisocitrate <-> H2O + cis-2-Methylaconitate  (cytosol)
   Genes: NC_010655_1_907

2-methylcitrate cycle I
1. propanoyl-CoA:oxaloacetate C-propanoyltransferase (thioester-hydrolysing, 1-carboxyethyl-forming) (rxn00679_c0), EC 2.3.3.5
   H2O + Oxaloacetate + Propionyl-CoA -> H+ + CoA + 2-Methylcitrate  (cytosol)
   Genes: NC_010655_1_1575
2. (2S,3R)-3-Hydroxybutane-1,2,3-tricarboxylate hydro-lyase (rxn03061_c0), EC 4.2.1.99
   Methylisocitrate <-> H2O + cis-2-Methylaconitate  (cytosol)
   Genes: NC_010655_1_907

glycine biosynthesis I
1. 5,10-Methylenetetrahydrofolate:glycine hydroxymethyltransferase (rxn00692_c0), EC 2.1.2.1
   H2O + Glycine + 5-10-Methylenetetrahydrofolate <-> L-Serine + Tetrahydrofolate  (cytosol)
   Genes: NC_010655_1_1633
2. 5,10-methylenetetrahydromethanopterin:glycine hydroxymethyltransferase (rxn15964_c0), EC 2.1.2.1
   L-Serine + H4MPT -> H2O + Glycine + 5,10-Methylenetetrahydromethanopterin  (cytosol)
   Genes: NC_010655_1_1633 Closed in the default model.

pyrimidine nucleobases salvage I
1. UMP:diphosphate phospho-alpha-D-ribosyltransferase (rxn00711_c0), EC 2.4.2.9
   Uracil + PRPP -> PPi + H+ + UMP  (cytosol)
   Genes: NC_010655_1_115

4-hydroxy-2(1H)-quinolone biosynthesis
1. chorismate pyruvate-lyase (amino-accepting; anthranilate-forming) (rxn00726_c0), EC 4.1.3.27
   NH3 + Chorismate -> H2O + H+ + Pyruvate + Anthranilate  (cytosol)
   Genes: NC_010655_1_1534
2. Chorismate pyruvate-lyase (amino-accepting) (rxn00727_c0), EC 4.1.3.27
   L-Glutamine + Chorismate -> H+ + Pyruvate + L-Glutamate + Anthranilate  (cytosol)
   Genes: NC_010655_1_1534

ethanol degradation I
1. Glycerol:NAD+ oxidoreductase (rxn00763_c0), EC 1.1.1.21
   NAD + Glycerol <-> H+ + NADH + D-Glyceraldehyde  (cytosol)
   Genes: NC_010655_1_1529 or NC_010655_1_1785 or NC_010655_1_1809

acetylene degradation
1. Glycerol:NAD+ oxidoreductase (rxn00763_c0), EC 1.1.1.21
   NAD + Glycerol <-> H+ + NADH + D-Glyceraldehyde  (cytosol)
   Genes: NC_010655_1_1529 or NC_010655_1_1785 or NC_010655_1_1809